521097.5 (emmamglass/Bacterial_Pathogens_GENRE_Database): Streptomycin biosynthesis
Organism: Capnocytophaga ochracea DSM 7271
5 reactions and 9 genes.
The model file names no subsystems; reactions are grouped by the subsystem or pathway that their identifiers have in BiGG, VMH, KEGG or MetaCyc, so a group may be only a fragment of its pathway.
The model names genes by KEGG entries, such as cst:CLOST_0409. These are probably homologs, not this organism's own genes.

- Glucose-1-phosphate + TTP ⇌ PPi + dTDPglucose in the cytosol. Dttp:Alpha-D-Glucose-1-Phosphate Thymidylyltransferase (EC 2.7.7.24), encoded by cst:CLOST_0409 or coc:Coch_2130.
- dTDPglucose → H2O + dTDP-4-oxo-6-deoxy-D-glucose in the cytosol. Dtdp-Glucose 4,6-Dehydratase (EC 4.2.1.46), encoded by coc:Coch_0216.
- dTDP-4-oxo-6-deoxy-D-glucose ⇌ dTDP-4-oxo-L-rhamnose in the cytosol. dTDP-4-dehydro-6-deoxy-D-glucose 3,5-epimerase (EC 5.1.3.13), encoded by coc:Coch_1244 or hbv:ABIV_0848 or sti:Sthe_0980.
- NADPH + H+ + dTDP-4-oxo-L-rhamnose ⇌ dTDP-rhamnose + NADP in the cytosol. Dtdp-4-Dehydrorhamnose Reductase (EC 1.1.1.133), encoded by coc:Coch_1207.
- ATP + D-Glucose ⇌ ADP + H+ + D-glucose-6-phosphate in the cytosol. Hexokinase (EC 2.7.1.1, 2.7.1.2), encoded by lbh:Lbuc_2021 or myl:C3E77_01360.